AGORA2 Streptococcus agalactiae CCUG 45061: Xenobiotics metabolism
Organism: Streptococcus agalactiae CCUG 45061
29 reactions and 23 genes.

reaction | equation | compartment | EC | gene rule | PMID
APOR: alcophosphamide:NAD+ oxidoreductase | Aldophosphamide + H+ + NADH ⇌ Alcophosphamide + NAD+ | cytosol | - | QOR44_RS07990 or SAG0075_RS121280 or SAG0075_RS116020 or SAG0075_RS116025 | -
CBZALDDH: 2-carboxybenzaldehyde dehydrogenase | H2O + NAD+ + o-Formylbenzoic acid ⇌ 2 H+ + NADH + Phthalate | cytosol | - | SAG0075_RS117635 or WP_000542446.1 | -
CLPOR: cis-3-Chloro-2-propene-1-ol:NAD+ oxidoreductase | cis-3-Chloro-2-propene-1-ol + NAD+ ⇌ cis-3-Chloroallyl aldehyde + H+ + NADH | cytosol | - | SAG0075_RS116020 or SAG0075_RS116025 or QOR44_RS07990 or SAG0075_RS121280 | -
CMZNH: Cyromazine hydrolase | Cyclopropylmelamine + H2O + H+ ⇌ N-Cyclopropylammeline + Ammonium | cytosol | - | SAG0075_RS119880 | -
CPAMLNH: N-Cyclopropylammeline Hydrolase | N-Cyclopropylammeline + H2O + H+ ⇌ N-Cyclopropylammelide + Ammonium | cytosol | - | SAG0075_RS119880 | -
CPALDH: N-Cyclopropylammelide Hydrolase | N-Cyclopropylammelide + H2O + H+ ⇌ Cyanuric acid + Cyclopropylamine | cytosol | - | SAG0075_RS119880 | -
DCMTHCL: Dichloromethane chloride-lyase (chloride-hydrolysing) | Dichloromethane + H2O ⇌ 2 Hydrochloric Acid + formaldehyde | cytosol | - | WP_000149079.1 or SAG0075_RS119015 | -
FALDOR: formaldehyde:NAD+ oxidoreductase (mycothiol-formylating) | formaldehyde + Mycothiol + NAD+ ⇌ H+ + NADH + S-Formylmycothiol | cytosol | - | WP_000542446.1 or SAG0075_RS117635 | -
DHFUAH: 5,6-dihydro-5-fluorouracil amidohydrolase | 5,6-Dihydro-5-fluorouracil + H2O ⇌ alpha-Fluoro-beta-ureidopropionic acid + H+ | cytosol | - | SAG0075_RS120465 | -
DOFCAH: 5-deoxy-5-fluorocytidine aminohydrolase | 5-Deoxy-5-fluorocytidine + H2O + H+ ⇌ 5-Deoxy-5-fluorouridine + Ammonium | cytosol | - | SAG0075_RS112600 | -
FASPH: N-Formimino-L-aspartate hydroxylase | N-Formimino-L-aspartate ⇌ H2O + Imidazolone acetate | cytosol | - | SAG0075_RS119465 | -
FUMNPRT: 5-fluorouridine monophosphate:diphosphate phospho-alpha-D-ribosyl-transferase | 5-Fluorouracil + H+ + 5-Phospho-alpha-D-ribose 1-diphosphate ⇌ 5-Fluorouridine monophosphate + Diphosphate | cytosol | - | WP_000220683.1 or SAG0075_RS116160 | -
HCHAH: 2-Hydroxy-cyclohexan-1-one amidohydrolase | epsilon-Caprolactam + H2O ⇌ 6-Aminohexanoate | cytosol | - | SAG0075_RS119465 | -
HMR_7038: Trichloroethanol:NAD+ Oxidoreductase | Chloral Hydrate + H+ + NADH → Trichloroethanol + H2O + NAD+ | cytosol | 1.1.1.1 | SAG0075_RS121280 or QOR44_RS07990 or SAG0075_RS116025 or SAG0075_RS116020 | -
HMSALDOR: 4-Hydroxymethylsalicylaldehyde: NAD+ Oxidoreductase | 2-Hydroxy-4-hydroxymethyl-benzaldehyde + H2O + NAD+ ⇌ 4-Hydroxymethylsalicylate + 2 H+ + NADH | cytosol | - | SAG0075_RS117635 or WP_000542446.1 | -
HNALDOR: 1-Hydroxy-2-naphthaldehyde: NAD+ Oxidoreductase | 1-Hydroxy-2-naphthaldehyde + H2O + NAD+ ⇌ 1-Hydroxy-2-naphthoate + 2 H+ + NADH | cytosol | - | SAG0075_RS117635 or WP_000542446.1 | -
HPTHOOR: 4-hydroxy-5-phenyltetrahydro-1,3-oxazin-2-one:NAD+ oxidoreductase | 4-Hydroxy-5-phenyltetrahydro-1,3-oxazin-2-one + NAD+ ⇌ 5-Phenyl-1,3-oxazinane-2,4-dione + H+ + NADH | cytosol | - | QOR44_RS07990 or SAG0075_RS121280 or SAG0075_RS116020 or SAG0075_RS116025 | -
MDOCPPT: ATP:5-methyldeoxycytidine-5-phosphate phosphotransferase | ATP + Deoxy-5-methylcytidylate ⇌ 5-Methyldeoxycytidine diphosphate + ADP | cytosol | - | pyrH | -
MSALDOR: 3-Methylsalicylaldehyde: NAD+ Oxidoreductase | H2O + 2-Hydroxy-3-methylbenzaldehyde + NAD+ ⇌ 3-Methylsalicylate + 2 H+ + NADH | cytosol | - | WP_000542446.1 or SAG0075_RS117635 | -
NPTHALDOR: 1-Naphthaldehyde: NAD+ Oxidoreductase | 1-Naphthaldehyde + H2O + NAD+ ⇌ alpha-Naphthoic acid + 2 H+ + NADH | cytosol | - | SAG0075_RS117635 or WP_000542446.1 | -
NPTHLTOR: 2-Naphthaldehyde: NAD+ Oxidoreductase | 2-Naphthaldehyde + H2O + NAD+ ⇌ beta-Naphthoic acid + 2 H+ + NADH | cytosol | - | WP_000542446.1 or SAG0075_RS117635 | -
PCNH: Penicillin hydrolase | H2O + Penicillin ⇌ H+ + Penicilloic acid | cytosol | - | SAG0075_RS120465 | -
PNCLNH: Penicillin G Hydrolase | H2O + Penicillin G → Benzylpenicilloic acid + H+ | cytosol | - | SAG0075_RS120465 | -
PPDMCOR: 2-phenyl-1,3-propanediol monocarbamate:NAD+ oxidoreductase | 2-Phenyl-1,3-propanediol monocarbamate + NAD+ ⇌ 3-Carbamoyl-2-phenylpropionaldehyde + H+ + NADH | cytosol | - | SAG0075_RS116020 or SAG0075_RS116025 or QOR44_RS07990 or SAG0075_RS121280 | -
SMCNPT: ATP:streptomycin 6-phosphotransferase | ATP + Streptomycin ⇌ ADP + Streptomycin 6-phosphate | cytosol | - | SAG0075_RS117855 or WP_000909526.1 | -
TALLH: Triacetolactone lactonohydrolase | H2O + Triacetate lactone ⇌ Triacetate | cytosol | - | SAG0075_RS116085 | -
TCLPOR: trans-3-Chloro-2-propene-1-ol:NAD+ oxidoreductase | NAD+ + trans-3-Chloro-2-propene-1-ol ⇌ H+ + NADH + trans-3-Chloroallyl aldehyde | cytosol | - | SAG0075_RS116025 or SAG0075_RS116020 or SAG0075_RS121280 or QOR44_RS07990 | -
TIMNPOR: 6-thioinosine 5-monophosphate:NAD+ oxidoreductase | 6-Thioinosine 5-monophosphate + H2O + NAD+ ⇌ 6-Thioxanthine 5-monophosphate + H+ + NADH | cytosol | - | guaB | -
VMCNPT: ATP:viomycin O-phosphotransferase | ATP + Viomycin ⇌ ADP + H+ + O-Phosphoviomycin | cytosol | - | WP_000744293.1 or WP_000833757.1 or SAG0075_RS112235 or WP_000177413.1 | -